Phenylalanine metabolism in Lactiplantibacillus plantarum
Subsystem of Lactobacillus plantarum strain Zhang-LL (Tjmoutinho/Lactobacillus), a genome-scale metabolic model of Lactiplantibacillus plantarum. It holds 3 reactions and 4 genes.
The model file names no subsystems; reactions are grouped by the subsystem or pathway that their identifiers have in BiGG, VMH, KEGG or MetaCyc, so a group may be only a fragment of its pathway.

1. 2-phenylacetamide amidohydrolase, EC 3.5.1.4
   H2O + H+ + 2-Phenylacetamide <=> NH3 + PACT  (cytosol)
   Genes: 1590_._185_._peg_._343

2. acetaldehyde:NAD+ oxidoreductase (CoA-acetylating), EC 1.2.1.10
   NAD + CoA + Acetaldehyde <=> NADH + Acetyl-CoA + H+  (cytosol)
   Genes: 1590_._185_._peg_._2881 or 1590_._185_._peg_._293

3. L-Phenylalanine:2-oxoglutarate aminotransferase, EC 2.6.1.1, 2.6.1.5, 2.6.1.57
   2-Oxoglutarate + L-Phenylalanine <=> L-Glutamate + Phenylpyruvate  (cytosol)
   Genes: 1590_._185_._peg_._2094

Genes: 1590_._185_._peg_._343, 1590_._185_._peg_._2881, 1590_._185_._peg_._293, 1590_._185_._peg_._2094